A KEGG organism pathway
Organism: Pandoraea fibrosis (Prokaryotes > Bacteria > Betaproteobacteria > Pandoraea)
Projected from a reference pathway through KEGG orthologs, so not all of it need apply to this organism.

## Reaction sequence 1
Step 1: Pyruvate => (S)-2-Acetolactate. (S)-2-Acetolactate + CO2 <=> 2 Pyruvate (R00226, EC 2.2.1.6). Catalysed by acetolactate synthase I/II/III large subunit: PI93_013070, ilvB (PI93_014430), PI93_020540, PI93_020975, PI93_022260; acetolactate synthase I/III small subunit: ilvN (PI93_013075).
Step 2: (S)-2-Acetolactate <=> 3-Hydroxy-3-methyl-2-oxobutanoic acid (R05071, EC 1.1.1.86). Catalysed by ketol-acid reductoisomerase: ilvC (PI93_013080).
Step 3: 3-Hydroxy-3-methyl-2-oxobutanoic acid => (R)-2,3-Dihydroxy-3-methylbutanoate. (R)-2,3-Dihydroxy-3-methylbutanoate + NADP+ <=> 3-Hydroxy-3-methyl-2-oxobutanoic acid + NADPH + H+ (R04440, EC 1.1.1.86). Catalysed by ketol-acid reductoisomerase: ilvC.
* Alternative to steps 2-3: (S)-2-Acetolactate => (R)-2,3-Dihydroxy-3-methylbutanoate. (R)-2,3-Dihydroxy-3-methylbutanoate + NADP+ <=> (S)-2-Acetolactate + NADPH + H+ (R04439, EC 1.1.1.86). Catalysed by ketol-acid reductoisomerase: ilvC.
Step 4: (R)-2,3-Dihydroxy-3-methylbutanoate => 3-Methyl-2-oxobutanoic acid. (R)-2,3-Dihydroxy-3-methylbutanoate <=> 3-Methyl-2-oxobutanoic acid + H2O (R04441, EC 4.2.1.9). Catalysed by dihydroxy-acid dehydratase: PI93_012230, ilvD (PI93_022040), ilvD (PI93_022045).
Step 5: 3-Methyl-2-oxobutanoic acid <=> L-Valine. L-Valine + 2-Oxoglutarate <=> 3-Methyl-2-oxobutanoic acid + L-Glutamate (R01214, EC 2.6.1.42). Catalysed by branched-chain amino acid aminotransferase: PI93_002995.
Step 6: New starting compound: 2-Oxobutanoate => (S)-2-Aceto-2-hydroxybutanoate. Pyruvate + 2-Oxobutanoate <=> (S)-2-Aceto-2-hydroxybutanoate + CO2 (R08648, EC 2.2.1.6). Catalysed by acetolactate synthase I/II/III large subunit: PI93_013070, ilvB, PI93_020540, PI93_020975, PI93_022260; acetolactate synthase I/III small subunit: ilvN.
Step 7: (S)-2-Aceto-2-hydroxybutanoate <=> (R)-3-Hydroxy-3-methyl-2-oxopentanoate (R05069, EC 1.1.1.86). Catalysed by ketol-acid reductoisomerase: ilvC.
Step 8: (R)-3-Hydroxy-3-methyl-2-oxopentanoate => (R)-2,3-Dihydroxy-3-methylpentanoate. (R)-2,3-Dihydroxy-3-methylpentanoate + NADP+ <=> (R)-3-Hydroxy-3-methyl-2-oxopentanoate + NADPH + H+ (R05068, EC 1.1.1.86). Catalysed by ketol-acid reductoisomerase: ilvC.
Step 9: (R)-2,3-Dihydroxy-3-methylpentanoate => (S)-3-Methyl-2-oxopentanoic acid. (R)-2,3-Dihydroxy-3-methylpentanoate <=> (S)-3-Methyl-2-oxopentanoic acid + H2O (R05070, EC 4.2.1.9). Catalysed by dihydroxy-acid dehydratase: PI93_012230, ilvD.
Step 10: (S)-3-Methyl-2-oxopentanoic acid <=> L-Isoleucine. L-Isoleucine + 2-Oxoglutarate <=> (S)-3-Methyl-2-oxopentanoic acid + L-Glutamate (R02199, EC 2.6.1.42). Catalysed by branched-chain amino acid aminotransferase: PI93_002995.

## Reaction sequence 2
Step 1: L-Aspartate => 4-Phospho-L-aspartate. ATP + L-Aspartate <=> ADP + 4-Phospho-L-aspartate (R00480, EC 2.7.2.4). Catalysed by aspartate kinase: PI93_018040.
Step 2: 4-Phospho-L-aspartate => L-Aspartate 4-semialdehyde. L-Aspartate 4-semialdehyde + Orthophosphate + NADP+ <=> 4-Phospho-L-aspartate + NADPH + H+ (R02291, EC 1.2.1.11). Catalysed by aspartate-semialdehyde dehydrogenase: asd (PI93_018225).
Step 3: L-Aspartate 4-semialdehyde => (2S,4S)-4-Hydroxy-2,3,4,5-tetrahydrodipicolinate. L-Aspartate 4-semialdehyde + Pyruvate <=> (2S,4S)-4-Hydroxy-2,3,4,5-tetrahydrodipicolinate + H2O (R10147, EC 4.3.3.7). Catalysed by 4-hydroxy-tetrahydrodipicolinate synthase: dapA (PI93_014795), PI93_015030, PI93_018545, dapA (PI93_020770), PI93_021595, dapA (PI93_022390).
Step 4: (2S,4S)-4-Hydroxy-2,3,4,5-tetrahydrodipicolinate => 2,3,4,5-Tetrahydrodipicolinate. 2,3,4,5-Tetrahydrodipicolinate + NAD+ + H2O <=> (2S,4S)-4-Hydroxy-2,3,4,5-tetrahydrodipicolinate + NADH + H+ (R04198, EC 1.17.1.8). Catalysed by 4-hydroxy-tetrahydrodipicolinate reductase: dapB (PI93_006650). Alternatively: 2,3,4,5-Tetrahydrodipicolinate + NADP+ + H2O <=> (2S,4S)-4-Hydroxy-2,3,4,5-tetrahydrodipicolinate + NADPH + H+ (R04199, EC 1.17.1.8). Catalysed by 4-hydroxy-tetrahydrodipicolinate reductase: dapB.
Step 5: 2,3,4,5-Tetrahydrodipicolinate => N-Succinyl-2-L-amino-6-oxoheptanedioate. Succinyl-CoA + 2,3,4,5-Tetrahydrodipicolinate + H2O <=> CoA + N-Succinyl-2-L-amino-6-oxoheptanedioate (R04365, EC 2.3.1.117). Catalysed by 2,3,4,5-tetrahydropyridine-2,6-dicarboxylate N-succinyltransferase: dapD (PI93_016665).
Step 6: N-Succinyl-2-L-amino-6-oxoheptanedioate => N-Succinyl-LL-2,6-diaminoheptanedioate. N-Succinyl-LL-2,6-diaminoheptanedioate + 2-Oxoglutarate <=> N-Succinyl-2-L-amino-6-oxoheptanedioate + L-Glutamate (R04475, EC 2.6.1.17). Catalysed by acetylornithine/N-succinyldiaminopimelate aminotransferase: PI93_008870; N-succinyldiaminopimelate aminotransferase: PI93_016660.
Step 7: N-Succinyl-LL-2,6-diaminoheptanedioate => LL-2,6-Diaminoheptanedioate. N-Succinyl-LL-2,6-diaminoheptanedioate + H2O <=> Succinate + LL-2,6-Diaminoheptanedioate (R02734, EC 3.5.1.18). Catalysed by succinyl-diaminopimelate desuccinylase: dapE (PI93_016675).
Step 8: LL-2,6-Diaminoheptanedioate <=> meso-2,6-Diaminoheptanedioate (R02735, EC 5.1.1.7). Catalysed by diaminopimelate epimerase: dapF (PI93_001065).
Step 9: meso-2,6-Diaminoheptanedioate => L-Lysine. meso-2,6-Diaminoheptanedioate <=> L-Lysine + CO2 (R00451, EC 4.1.1.20). Catalysed by diaminopimelate decarboxylase: lysA (PI93_005240).

## Reaction sequence 3
Step 1: 5-Phospho-alpha-D-ribose 1-diphosphate => 1-(5-Phospho-D-ribosyl)-ATP. 1-(5-Phospho-D-ribosyl)-ATP + Diphosphate <=> ATP + 5-Phospho-alpha-D-ribose 1-diphosphate (R01071, EC 2.4.2.17). Catalysed by ATP phosphoribosyltransferase: PI93_005420; ATP phosphoribosyltransferase regulatory subunit: PI93_017725.
Step 2: 1-(5-Phospho-D-ribosyl)-ATP => Phosphoribosyl-AMP. 1-(5-Phospho-D-ribosyl)-ATP + H2O <=> Phosphoribosyl-AMP + Diphosphate (R04035, EC 3.6.1.31). Catalysed by phosphoribosyl-ATP pyrophosphohydrolase: PI93_005470.
Step 3: Phosphoribosyl-AMP => 5-(5-Phospho-D-ribosylaminoformimino)-1-(5-phosphoribosyl)-imidazole-4-carboxamide. Phosphoribosyl-AMP + H2O <=> 5-(5-Phospho-D-ribosylaminoformimino)-1-(5-phosphoribosyl)-imidazole-4-carboxamide (R04037, EC 3.5.4.19). Catalysed by phosphoribosyl-AMP cyclohydrolase: hisI (PI93_005465).
Step 4: 5-(5-Phospho-D-ribosylaminoformimino)-1-(5-phosphoribosyl)-imidazole-4-carboxamide <=> N-(5'-Phospho-D-1'-ribulosylformimino)-5-amino-1-(5''-phospho-D-ribosyl)-4-imidazolecarboxamide (R04640, EC 5.3.1.16). Catalysed by phosphoribosylformimino-5-aminoimidazole carboxamide ribotide isomerase: hisA (PI93_005455).
Step 5: N-(5'-Phospho-D-1'-ribulosylformimino)-5-amino-1-(5''-phospho-D-ribosyl)-4-imidazolecarboxamide => D-erythro-1-(Imidazol-4-yl)glycerol 3-phosphate. N-(5'-Phospho-D-1'-ribulosylformimino)-5-amino-1-(5''-phospho-D-ribosyl)-4-imidazolecarboxamide + L-Glutamine <=> D-erythro-1-(Imidazol-4-yl)glycerol 3-phosphate + 1-(5'-Phosphoribosyl)-5-amino-4-imidazolecarboxamide + L-Glutamate (R04558, EC 4.3.2.10). Catalysed by imidazole glycerol-phosphate synthase subunit HisF: hisF (PI93_005460); imidazole glycerol-phosphate synthase subunit HisH: hisH (PI93_005450).
Step 6: D-erythro-1-(Imidazol-4-yl)glycerol 3-phosphate => 3-(Imidazol-4-yl)-2-oxopropyl phosphate. D-erythro-1-(Imidazol-4-yl)glycerol 3-phosphate <=> 3-(Imidazol-4-yl)-2-oxopropyl phosphate + H2O (R03457, EC 4.2.1.19). Catalysed by imidazoleglycerol-phosphate dehydratase: hisB (PI93_005440).
Step 7: 3-(Imidazol-4-yl)-2-oxopropyl phosphate => L-Histidinol phosphate. L-Histidinol phosphate + 2-Oxoglutarate <=> 3-(Imidazol-4-yl)-2-oxopropyl phosphate + L-Glutamate (R03243, EC 2.6.1.9). Catalysed by histidinol-phosphate aminotransferase: PI93_005435, PI93_018160, PI93_021435.
Step 8: L-Histidinol phosphate => L-Histidinol. L-Histidinol phosphate + H2O <=> L-Histidinol + Orthophosphate (R03013, EC 3.1.3.15). Catalysed by histidinol-phosphatase: hisN (PI93_020130).
Step 9: L-Histidinol => L-Histidinal. L-Histidinol + NAD+ <=> L-Histidinal + NADH + H+ (R03012, EC 1.1.1.23). Catalysed by histidinol dehydrogenase: hisD (PI93_005425).
Step 10: L-Histidinal => L-Histidine. L-Histidinal + H2O + NAD+ <=> L-Histidine + NADH + H+ (R01163, EC 1.1.1.23). Catalysed by histidinol dehydrogenase: hisD.

## Reaction sequence 4
Step 1: Phosphoenolpyruvate + D-Erythrose 4-phosphate => 2-Dehydro-3-deoxy-D-arabino-heptonate 7-phosphate. Phosphoenolpyruvate + D-Erythrose 4-phosphate + H2O <=> 2-Dehydro-3-deoxy-D-arabino-heptonate 7-phosphate + Orthophosphate (R01826, EC 2.5.1.54). Catalysed by 3-deoxy-7-phosphoheptulonate synthase: aroG (PI93_008295).
Step 2: 2-Dehydro-3-deoxy-D-arabino-heptonate 7-phosphate => 3-Dehydroquinate. 2-Dehydro-3-deoxy-D-arabino-heptonate 7-phosphate <=> 3-Dehydroquinate + Orthophosphate (R03083, EC 4.2.3.4). Catalysed by 3-dehydroquinate synthase: aroB (PI93_005275).
Step 3: 3-Dehydroquinate => 3-Dehydroshikimate. 3-Dehydroquinate <=> 3-Dehydroshikimate + H2O (R03084, EC 4.2.1.10). Catalysed by 3-dehydroquinate dehydratase II: aroQ (PI93_006510).
Step 4: 3-Dehydroshikimate => Shikimate. Shikimate + NADP+ <=> 3-Dehydroshikimate + NADPH + H+ (R02413, EC 1.1.1.25). Catalysed by shikimate dehydrogenase: aroE (PI93_006550).
Step 5: Shikimate => Shikimate 3-phosphate. ATP + Shikimate <=> ADP + Shikimate 3-phosphate (R02412, EC 2.7.1.71). Catalysed by shikimate kinase: PI93_005270.
Step 6: Shikimate 3-phosphate => 5-O-(1-Carboxyvinyl)-3-phosphoshikimate. Phosphoenolpyruvate + Shikimate 3-phosphate <=> Orthophosphate + 5-O-(1-Carboxyvinyl)-3-phosphoshikimate (R03460, EC 2.5.1.19). Catalysed by 3-phosphoshikimate 1-carboxyvinyltransferase: aroA (PI93_021945).
Step 7: 5-O-(1-Carboxyvinyl)-3-phosphoshikimate => Chorismate. 5-O-(1-Carboxyvinyl)-3-phosphoshikimate <=> Chorismate + Orthophosphate (R01714, EC 4.2.3.5). Catalysed by chorismate synthase: aroC (PI93_013230).

## Reaction sequence 5
Step 1: Chorismate => Anthranilate. Chorismate + Ammonia <=> Anthranilate + Pyruvate + H2O (R00985, EC 4.1.3.27). Catalysed by anthranilate synthase component I: PI93_006110; anthranilate synthase component II: PI93_006055. Alternatively: Chorismate + L-Glutamine <=> Anthranilate + Pyruvate + L-Glutamate (R00986, EC 4.1.3.27). Catalysed by anthranilate synthase component I: PI93_006110; anthranilate synthase component II: PI93_006055.
Step 2: Anthranilate => N-(5-Phospho-D-ribosyl)anthranilate. N-(5-Phospho-D-ribosyl)anthranilate + Diphosphate <=> Anthranilate + 5-Phospho-alpha-D-ribose 1-diphosphate (R01073, EC 2.4.2.18). Catalysed by anthranilate phosphoribosyltransferase: trpD (PI93_006050).
Step 3: N-(5-Phospho-D-ribosyl)anthranilate <=> 1-(2-Carboxyphenylamino)-1-deoxy-D-ribulose 5-phosphate (R03509, EC 5.3.1.24). Catalysed by phosphoribosylanthranilate isomerase: PI93_018210.
Step 4: 1-(2-Carboxyphenylamino)-1-deoxy-D-ribulose 5-phosphate => Indoleglycerol phosphate. 1-(2-Carboxyphenylamino)-1-deoxy-D-ribulose 5-phosphate <=> Indoleglycerol phosphate + CO2 + H2O (R03508, EC 4.1.1.48). Catalysed by indole-3-glycerol phosphate synthase: trpC (PI93_006045).
Step 5: Indoleglycerol phosphate => L-Tryptophan. L-Serine + Indoleglycerol phosphate <=> L-Tryptophan + D-Glyceraldehyde 3-phosphate + H2O (R02722, EC 4.2.1.20). Catalysed by tryptophan synthase alpha chain: PI93_018195; tryptophan synthase beta chain: trpB (PI93_018205).

## Reaction sequence 6
Step 1: L-Glutamate => N-Acetyl-L-glutamate. Acetyl-CoA + L-Glutamate <=> CoA + N-Acetyl-L-glutamate (R00259, EC 2.3.1.1). Catalysed by glutamate N-acetyltransferase / amino-acid N-acetyltransferase: argJ (PI93_006320); amino-acid N-acetyltransferase: PI93_017135.
Step 2: N-Acetyl-L-glutamate => N-Acetyl-L-glutamate 5-phosphate. ATP + N-Acetyl-L-glutamate <=> ADP + N-Acetyl-L-glutamate 5-phosphate (R02649, EC 2.7.2.8). Catalysed by acetylglutamate kinase: argB (PI93_001145).
Step 3: N-Acetyl-L-glutamate 5-phosphate => N-Acetyl-L-glutamate 5-semialdehyde. N-Acetyl-L-glutamate 5-semialdehyde + Orthophosphate + NADP+ <=> N-Acetyl-L-glutamate 5-phosphate + NADPH + H+ (R03443, EC 1.2.1.38). Catalysed by N-acetyl-gamma-glutamyl-phosphate reductase: PI93_004100, argC (PI93_020750).
Step 4: N-Acetyl-L-glutamate 5-semialdehyde => N-Acetylornithine. N-Acetylornithine + 2-Oxoglutarate <=> N-Acetyl-L-glutamate 5-semialdehyde + L-Glutamate (R02283, EC 2.6.1.11). Catalysed by acetylornithine/N-succinyldiaminopimelate aminotransferase: PI93_008870.
Step 5: N-Acetylornithine => L-Ornithine. N-Acetylornithine + H2O <=> Acetate + L-Ornithine (R00669, EC 3.5.1.16). Catalysed by acetylornithine deacetylase: argE (PI93_013870). Alternatively: N-Acetylornithine + L-Glutamate <=> L-Ornithine + N-Acetyl-L-glutamate (R02282, EC 2.3.1.35). Catalysed by glutamate N-acetyltransferase / amino-acid N-acetyltransferase: argJ.

## Reaction sequence 7
Step 1: Glycerone phosphate <=> D-Glyceraldehyde 3-phosphate. D-Glyceraldehyde 3-phosphate <=> Glycerone phosphate (R01015, EC 5.3.1.1). Catalysed by triosephosphate isomerase (TIM): PI93_018490.
Step 2: D-Glyceraldehyde 3-phosphate <=> 3-Phospho-D-glyceroyl phosphate. D-Glyceraldehyde 3-phosphate + Orthophosphate + NAD+ <=> 3-Phospho-D-glyceroyl phosphate + NADH + H+ (R01061, EC 1.2.1.12). Catalysed by glyceraldehyde 3-phosphate dehydrogenase (phosphorylating): gap (PI93_006630).
Step 3: 3-Phospho-D-glyceroyl phosphate <=> 3-Phospho-D-glycerate. ATP + 3-Phospho-D-glycerate <=> ADP + 3-Phospho-D-glyceroyl phosphate (R01512, EC 2.7.2.3). Catalysed by phosphoglycerate kinase: pgk (PI93_009975).
Step 4: 3-Phospho-D-glycerate <=> 2-Phospho-D-glycerate. 2-Phospho-D-glycerate <=> 3-Phospho-D-glycerate (R01518, EC 5.4.2.11). Catalysed by 2,3-bisphosphoglycerate-dependent phosphoglycerate mutase: gpmA (PI93_002360); 2,3-bisphosphoglycerate-dependent phosphoglycerate mutase: PI93_004135.
Step 5: 2-Phospho-D-glycerate <=> Phosphoenolpyruvate. 2-Phospho-D-glycerate <=> Phosphoenolpyruvate + H2O (R00658, EC 4.2.1.11). Catalysed by enolase 1/2/3: PI93_018605.
Step 6: Phosphoenolpyruvate => Pyruvate. ATP + Pyruvate <=> ADP + Phosphoenolpyruvate (R00200, EC 2.7.1.40). Catalysed by pyruvate kinase: pyk (PI93_009980).

## Reaction sequence 8
Step 1: L-Aspartate => 4-Phospho-L-aspartate. Reaction R00480 (PI93_018040), as in step 1 of reaction sequence 2.
Step 2: 4-Phospho-L-aspartate => L-Aspartate 4-semialdehyde. Reaction R02291 (asd), as in step 2 of reaction sequence 2.
Step 3: L-Aspartate 4-semialdehyde => L-Homoserine. L-Homoserine + NAD+ <=> L-Aspartate 4-semialdehyde + NADH + H+ (R01773, EC 1.1.1.3). Catalysed by homoserine dehydrogenase: PI93_016840. Alternatively: L-Homoserine + NADP+ <=> L-Aspartate 4-semialdehyde + NADPH + H+ (R01775, EC 1.1.1.3). Catalysed by homoserine dehydrogenase: PI93_016840.
Step 4: L-Homoserine => O-Phospho-L-homoserine. ATP + L-Homoserine <=> ADP + O-Phospho-L-homoserine (R01771, EC 2.7.1.39). Catalysed by homoserine kinase type II: PI93_012020.
Step 5: O-Phospho-L-homoserine => L-Threonine. O-Phospho-L-homoserine + H2O <=> L-Threonine + Orthophosphate (R01466, EC 4.2.3.1). Catalysed by threonine synthase: PI93_002430, PI93_016835.

## Reaction sequence 9
Step 1: D-Fructose 6-phosphate + D-Glyceraldehyde 3-phosphate <=> D-Erythrose 4-phosphate + D-Xylulose 5-phosphate (R01067, EC 2.2.1.1). Catalysed by transketolase: tkt (PI93_006625).
Step 2: D-Erythrose 4-phosphate + D-Fructose 6-phosphate <=> Sedoheptulose 7-phosphate + D-Glyceraldehyde 3-phosphate. Sedoheptulose 7-phosphate + D-Glyceraldehyde 3-phosphate <=> D-Erythrose 4-phosphate + D-Fructose 6-phosphate (R08575, EC 2.2.1.2). Catalysed by transaldolase: tal (PI93_017155).
Step 3: Sedoheptulose 7-phosphate + D-Glyceraldehyde 3-phosphate <=> D-Ribose 5-phosphate + D-Xylulose 5-phosphate (R01641, EC 2.2.1.1). Catalysed by transketolase: tkt.
Step 4: D-Xylulose 5-phosphate <=> D-Ribulose 5-phosphate. D-Ribulose 5-phosphate <=> D-Xylulose 5-phosphate (R01529, EC 5.1.3.1). Catalysed by ribulose-phosphate 3-epimerase: PI93_006120.
Step 5: D-Ribulose 5-phosphate <=> D-Ribose 5-phosphate. D-Ribose 5-phosphate <=> D-Ribulose 5-phosphate (R01056, EC 5.3.1.6). Catalysed by ribose 5-phosphate isomerase A: rpiA (PI93_017150).

## Reaction sequence 10
Step 1: 3-Phospho-D-glycerate <=> 3-Phosphonooxypyruvate. 3-Phospho-D-glycerate + NAD+ <=> 3-Phosphonooxypyruvate + NADH + H+ (R01513, EC 1.1.1.95). Catalysed by D-3-phosphoglycerate dehydrogenase / 2-oxoglutarate reductase: PI93_000805.
Step 2: 3-Phosphonooxypyruvate <=> O-Phospho-L-serine. O-Phospho-L-serine + 2-Oxoglutarate <=> 3-Phosphonooxypyruvate + L-Glutamate (R04173, EC 2.6.1.52). Catalysed by phosphoserine aminotransferase: serC (PI93_021960).
Step 3: O-Phospho-L-serine => L-Serine. O-Phospho-L-serine + H2O <=> L-Serine + Orthophosphate (R00582, EC 3.1.3.3). Catalysed by phosphoserine phosphatase: serB (PI93_013840).

## Reaction sequence 11
Step 1: Chorismate <=> Prephenate (R01715, EC 5.4.99.5). Catalysed by chorismate mutase: aroQ (PI93_021670); chorismate mutase / prephenate dehydratase: pheA (PI93_021955).
Step 2: Prephenate => Phenylpyruvate. Prephenate <=> Phenylpyruvate + H2O + CO2 (R01373, EC 4.2.1.51, 4.2.1.91). Catalysed by cyclohexadienyl dehydratase: PI93_023745; chorismate mutase / prephenate dehydratase: pheA.
Step 3: Phenylpyruvate => L-Phenylalanine. L-Phenylalanine + 2-Oxoglutarate <=> Phenylpyruvate + L-Glutamate (R00694, EC 2.6.1.57, 2.6.1.9). Catalysed by histidinol-phosphate aminotransferase: PI93_005435, PI93_018160, PI93_021435; aromatic-amino-acid transaminase: PI93_003360, PI93_004970, PI93_018765.

## Reaction sequence 12
Step 1: Chorismate => Prephenate. Reaction R01715 (aroQ, pheA), as in step 1 of reaction sequence 11.
Step 2: Prephenate => 3-(4-Hydroxyphenyl)pyruvate. Prephenate + NAD+ <=> 3-(4-Hydroxyphenyl)pyruvate + CO2 + NADH + H+ (R01728, EC 1.3.1.12). Catalysed by prephenate dehydrogenase: PI93_021950.
Step 3: 3-(4-Hydroxyphenyl)pyruvate => L-Tyrosine. L-Tyrosine + 2-Oxoglutarate <=> 3-(4-Hydroxyphenyl)pyruvate + L-Glutamate (R00734, EC 2.6.1.57, 2.6.1.9). Catalysed by histidinol-phosphate aminotransferase: PI93_005435, PI93_018160, PI93_021435; aromatic-amino-acid transaminase: PI93_003360, PI93_004970, PI93_018765.

## Reaction sequence 13
Step 1: Oxaloacetate + Acetyl-CoA => Citrate. Citrate + CoA <=> Acetyl-CoA + H2O + Oxaloacetate (R00351, EC 2.3.3.1, 2.3.3.5). Catalysed by citrate synthase: PI93_015745, gltA (PI93_018250), PI93_020675; 2-methylcitrate synthase: prpC (PI93_012275).
Step 2: Citrate => Isocitrate. Citrate <=> cis-Aconitate + H2O (R01325, EC 4.2.1.3). Catalysed by aconitate hydratase: acnA (PI93_018295); aconitate hydratase 2 / 2-methylisocitrate dehydratase: acnB (PI93_012670). Then: Isocitrate <=> cis-Aconitate + H2O (R01900, EC 4.2.1.3). Catalysed by aconitate hydratase: acnA; aconitate hydratase 2 / 2-methylisocitrate dehydratase: acnB. Alternatively: Citrate <=> Isocitrate (R01324, EC 4.2.1.3). Catalysed by aconitate hydratase: acnA; aconitate hydratase 2 / 2-methylisocitrate dehydratase: acnB.
Step 3: Isocitrate => 2-Oxoglutarate. Isocitrate + NADP+ <=> Oxalosuccinate + NADPH + H+ (R01899, EC 1.1.1.42). Catalysed by isocitrate dehydrogenase: PI93_008670, PI93_011365. Then: Oxalosuccinate <=> 2-Oxoglutarate + CO2 (R00268, EC 1.1.1.42). Catalysed by isocitrate dehydrogenase: PI93_008670, PI93_011365. Alternatively: Isocitrate + NADP+ <=> 2-Oxoglutarate + CO2 + NADPH + H+ (R00267, EC 1.1.1.42). Catalysed by isocitrate dehydrogenase: PI93_008670, PI93_011365.

## Reaction sequence 14
Step 1: L-Glutamate => L-Glutamyl 5-phosphate. ATP + L-Glutamate <=> ADP + L-Glutamyl 5-phosphate (R00239, EC 2.7.2.11). Catalysed by glutamate 5-kinase: PI93_006395.
Step 2: L-Glutamyl 5-phosphate => L-Glutamate 5-semialdehyde. L-Glutamate 5-semialdehyde + Orthophosphate + NADP+ <=> L-Glutamyl 5-phosphate + NADPH + H+ (R03313, EC 1.2.1.41). Catalysed by glutamate-5-semialdehyde dehydrogenase: PI93_006670.
Step 3: L-Glutamate 5-semialdehyde => (S)-1-Pyrroline-5-carboxylate. L-Glutamate 5-semialdehyde <=> (S)-1-Pyrroline-5-carboxylate + H2O (R03314). Non-enzymatic.
Step 4: (S)-1-Pyrroline-5-carboxylate => L-Proline. L-Proline + NADP+ <=> (S)-1-Pyrroline-5-carboxylate + NADPH + H+ (R01251, EC 1.5.1.2). Catalysed by pyrroline-5-carboxylate reductase: PI93_008245.

## Reaction sequence 15
Step 1: Carbamoyl phosphate + L-Ornithine => L-Citrulline. Carbamoyl phosphate + L-Ornithine <=> Orthophosphate + L-Citrulline (R01398, EC 2.1.3.3). Catalysed by ornithine carbamoyltransferase: argF (PI93_008570).
Step 2: L-Citrulline + L-Aspartate => N-(L-Arginino)succinate. ATP + L-Citrulline + L-Aspartate <=> AMP + Diphosphate + N-(L-Arginino)succinate (R01954, EC 6.3.4.5). Catalysed by argininosuccinate synthase: argG (PI93_001620).
Step 3: N-(L-Arginino)succinate => L-Arginine + Fumarate. N-(L-Arginino)succinate <=> Fumarate + L-Arginine (R01086, EC 4.3.2.1). Catalysed by argininosuccinate lyase: argH (PI93_021675).

## Reaction sequence 16 (genes listed for only part of it)
Step 1: L-Aspartate => 4-Phospho-L-aspartate. Reaction R00480 (PI93_018040), as in step 1 of reaction sequence 2.
Step 2: 4-Phospho-L-aspartate => L-Aspartate 4-semialdehyde. Reaction R02291 (asd), as in step 2 of reaction sequence 2.
Step 3: L-Aspartate 4-semialdehyde => L-Homoserine. Reaction R01773 (PI93_016840), as in step 3 of reaction sequence 8. Alternatively: Reaction R01775 (PI93_016840), as in step 3 of reaction sequence 8.
Step 4: L-Homoserine => O-Succinyl-L-homoserine. Succinyl-CoA + L-Homoserine <=> CoA + O-Succinyl-L-homoserine (R01777, EC 2.3.1.46). Catalysed by homoserine O-acetyltransferase/O-succinyltransferase: PI93_001275.
Step 5: O-Succinyl-L-homoserine => L-Cystathionine. Reaction R03260. No gene is listed for this step.
Step 6: From the product of step 3: L-Homoserine => O-Phospho-L-homoserine. Reaction R01771 (PI93_012020), as in step 4 of reaction sequence 8.
Step 7: O-Phospho-L-homoserine => L-Cystathionine. Reaction R13363. No gene is listed for this step.
Step 8: L-Cystathionine => L-Homocysteine. L-Cystathionine + H2O <=> L-Homocysteine + Ammonia + Pyruvate (R01286, EC 4.4.1.13). Catalysed by cysteine-S-conjugate beta-lyase: metC (PI93_000400), PI93_013835.
Step 9: L-Homocysteine => L-Methionine. 5-Methyltetrahydrofolate + L-Homocysteine <=> Tetrahydrofolate + L-Methionine (R00946, EC 2.1.1.13). Catalysed by 5-methyltetrahydrofolate--homocysteine methyltransferase: metH (PI93_002050), PI93_002055. Alternatively: 5-Methyltetrahydropteroyltri-L-glutamate + L-Homocysteine <=> Tetrahydropteroyltri-L-glutamate + L-Methionine (R04405, EC 2.1.1.14). Catalysed by 5-methyltetrahydropteroyltriglutamate--homocysteine methyltransferase: PI93_003755.

## Reaction sequence 17 (genes listed for only part of it)
Step 1: Pyruvate => (R)-2-Methylmalate. Reaction R07399. No gene is listed for this step.
Step 2: (R)-2-Methylmalate => 2-Methylmaleate. (R)-2-Methylmalate <=> 2-Methylmaleate + H2O (R03896, EC 4.2.1.35). Catalysed by 3-isopropylmalate/(R)-2-methylmalate dehydratase large subunit: PI93_011045, PI93_011920, leuC (PI93_018245), PI93_018990; 3-isopropylmalate/(R)-2-methylmalate dehydratase small subunit: PI93_011925, leuD (PI93_018235).
Step 3: 2-Methylmaleate => D-erythro-3-Methylmalate. 2-Methylmaleate + H2O <=> D-erythro-3-Methylmalate (R03898, EC 4.2.1.35). Catalysed by 3-isopropylmalate/(R)-2-methylmalate dehydratase large subunit: PI93_011045, PI93_011920, leuC, PI93_018990; 3-isopropylmalate/(R)-2-methylmalate dehydratase small subunit: PI93_011925, leuD.
Step 4: D-erythro-3-Methylmalate => 2-Oxobutanoate. 2-Oxobutanoate + CO2 + NADH + H+ <=> D-erythro-3-Methylmalate + NAD+ (R00994, EC 1.1.1.85). Catalysed by 3-isopropylmalate dehydrogenase: leuB (PI93_018230).

## Further reactions
* N-Acetyl-L-citrulline => L-Citrulline. N-Acetyl-L-citrulline + H2O <=> Acetate + L-Citrulline (R09107, EC 3.5.1.16). Catalysed by acetylornithine deacetylase: argE.
* L-Threonine => 2-Oxobutanoate. L-Threonine <=> 2-Oxobutanoate + Ammonia (R00996, EC 4.3.1.19). Catalysed by threonine dehydratase: ilvA (PI93_003900), PI93_013860.
* L-Methionine => S-Adenosyl-L-methionine. Orthophosphate + Diphosphate + S-Adenosyl-L-methionine <=> ATP + L-Methionine + H2O (R00177, EC 2.5.1.6). Catalysed by S-adenosylmethionine synthetase: PI93_001055.
* S-Adenosyl-L-homocysteine => S-Ribosyl-L-homocysteine. S-Adenosyl-L-homocysteine + H2O <=> S-Ribosyl-L-homocysteine + Adenine (R00194, EC 3.2.2.9). Catalysed by adenosylhomocysteine nucleosidase: PI93_004205.
* D-Fructose 1,6-bisphosphate <=> D-Glyceraldehyde 3-phosphate. D-Fructose 1,6-bisphosphate <=> Glycerone phosphate + D-Glyceraldehyde 3-phosphate (R01068, EC 4.1.2.13). Catalysed by fructose-bisphosphate aldolase, class II: PI93_009985.
* Prephenate => L-Arogenate. Oxaloacetate + L-Arogenate <=> L-Aspartate + Prephenate (R01731, EC 2.6.1.57). Catalysed by aromatic-amino-acid transaminase: PI93_003360, PI93_004970, PI93_018765.
* L-Arogenate => L-Phenylalanine. L-Arogenate <=> L-Phenylalanine + H2O + CO2 (R00691, EC 4.2.1.51, 4.2.1.91). Catalysed by cyclohexadienyl dehydratase: PI93_023745; chorismate mutase / prephenate dehydratase: pheA.
* L-Serine => O-Acetyl-L-serine. L-Serine + Acetyl-CoA <=> O-Acetyl-L-serine + CoA (R00586, EC 2.3.1.30). Catalysed by serine O-acetyltransferase: PI93_015260, cysE (PI93_018085).
* D-Ribose 5-phosphate => 5-Phospho-alpha-D-ribose 1-diphosphate. ATP + D-Ribose 5-phosphate <=> AMP + 5-Phospho-alpha-D-ribose 1-diphosphate (R01049, EC 2.7.6.1). Catalysed by ribose-phosphate pyrophosphokinase: prs (PI93_002605).
* 3-Methyl-2-oxobutanoic acid => alpha-Isopropylmalate. alpha-Isopropylmalate + CoA <=> Acetyl-CoA + 3-Methyl-2-oxobutanoic acid + H2O (R01213, EC 2.3.3.13). Catalysed by 2-isopropylmalate synthase: leuA (PI93_003380), PI93_013100.
* alpha-Isopropylmalate => (2R,3S)-3-Isopropylmalate. (2R,3S)-3-Isopropylmalate <=> alpha-Isopropylmalate (R10170, EC 4.2.1.33). Catalysed by 3-isopropylmalate/(R)-2-methylmalate dehydratase large subunit: PI93_011045, PI93_011920, leuC, PI93_018990; 3-isopropylmalate/(R)-2-methylmalate dehydratase small subunit: PI93_011925, leuD.
* (2R,3S)-3-Isopropylmalate => 4-Methyl-2-oxopentanoate. (2R,3S)-3-Isopropylmalate + NAD+ <=> 4-Methyl-2-oxopentanoate + CO2 + NADH + H+ (R10052, EC 1.1.1.85). Catalysed by 3-isopropylmalate dehydrogenase: leuB.
* L-Aspartate => L-Alanine. L-Aspartate <=> L-Alanine + CO2 (R00397, EC 4.1.1.12). Catalysed by aspartate 4-decarboxylase: PI93_020105.
* L-Glutamate => L-Glutamine. ATP + L-Glutamate + Ammonia <=> ADP + Orthophosphate + L-Glutamine (R00253, EC 6.3.1.2). Catalysed by glutamine synthetase: glnA (PI93_017305).
* L-Glutamine => L-Glutamate. 2 L-Glutamate + NADP+ <=> L-Glutamine + 2-Oxoglutarate + NADPH + H+ (R00114, EC 1.4.1.13). Catalysed by glutamate synthase (NADPH) large chain: PI93_005305; glutamate synthase (NADPH) small chain: gltD (PI93_005310).
* L-Threonine <=> Glycine. L-Threonine <=> Glycine + Acetaldehyde (R00751, EC 4.1.2.48). Catalysed by threonine aldolase: PI93_011980, PI93_019825.
* Glycine <=> L-Serine. 5,10-Methylenetetrahydrofolate + Glycine + H2O <=> Tetrahydrofolate + L-Serine (R00945, EC 2.1.2.1). Catalysed by glycine hydroxymethyltransferase: PI93_010830.
* L-Serine => Pyruvate. L-Serine <=> Pyruvate + Ammonia (R00220, EC 4.3.1.17, 4.3.1.19). Catalysed by L-serine dehydratase: PI93_023805; threonine dehydratase: ilvA, PI93_013860.
* 2-Oxoglutarate <=> L-Glutamate. L-Alanine + 2-Oxoglutarate <=> Pyruvate + L-Glutamate (R00258, EC 2.6.1.2). Catalysed by alanine-synthesizing transaminase: PI93_016845.
* (S)-1-Pyrroline-5-carboxylate => L-Proline. L-Proline + NAD+ <=> (S)-1-Pyrroline-5-carboxylate + NADH + H+ (R01248, EC 1.5.1.2). Catalysed by pyrroline-5-carboxylate reductase: PI93_008245.
* L-Phenylalanine => L-Tyrosine. Tetrahydrobiopterin + L-Phenylalanine + Oxygen <=> Dihydrobiopterin + L-Tyrosine + H2O (R01795, EC 1.14.16.1). Catalysed by phenylalanine-4-hydroxylase: PI93_024560.
* O-Acetyl-L-serine => S-Sulfo-L-cysteine. O-Acetyl-L-serine + Thiosulfate <=> S-Sulfo-L-cysteine + Acetate (R03132, EC 2.5.1.144). Catalysed by S-sulfo-L-cysteine synthase (O-acetyl-L-serine-dependent): cysM (PI93_021890).
* L-Histidinol => L-Histidine. L-Histidinol + 2 NAD+ + H2O <=> L-Histidine + 2 NADH + 2 H+ (R01158, EC 1.1.1.23). Catalysed by histidinol dehydrogenase: hisD.
* L-Leucine <=> 4-Methyl-2-oxopentanoate. L-Leucine + 2-Oxoglutarate <=> 4-Methyl-2-oxopentanoate + L-Glutamate (R01090, EC 2.6.1.42). Catalysed by branched-chain amino acid aminotransferase: PI93_002995.

Name of this pathway: Biosynthesis of amino acids - Pandoraea fibrosis
KEGG pathway pfib01230
Class: Pathway map

This map presents a modular architecture of the biosynthesis pathways of twenty amino acids, which may be viewed as consisting of the core part and its extensions. The core part is the KEGG module for conversion of three-carbon compounds from glyceraldehyde-3P to pyruvate, together with the pathways around serine and glycine. This KEGG module is the most conserved one in the KEGG MODULE database and is found in almost all the completely sequenced genomes. The extensions are the pathways containing the reaction modules RM001, RM033, RM032, and RM002 for biosynthesis of branched-chain amino acids (left) and basic amino acids (bottom), and the pathways for biosynthesis of histidine and aromatic amino acids (top right). It is interesting to note that the so-called essential amino acids that cannot be synthesized in human and other organisms generally appear in these extensions. Furthermore, the bottom extension of basic amino acids appears to be most divergent containing multiple pathways for lysine biosynthesis and multiple gene sets for arginine biosynthesis.

## Modules complete in this genome
* Valine/isoleucine biosynthesis, pyruvate => valine / 2-oxobutanoate => isoleucine (M00019)
* Serine biosynthesis, glycerate-3P => serine (M00020)
* Shikimate pathway, phosphoenolpyruvate + erythrose-4P => chorismate (M00022)
* Tryptophan biosynthesis, chorismate => tryptophan (M00023)
* Phenylalanine biosynthesis, chorismate => phenylpyruvate => phenylalanine (M00024)
* Tyrosine biosynthesis, chorismate => HPP => tyrosine (M00025)
* Histidine biosynthesis, PRPP => histidine (M00026)
* Ornithine biosynthesis, glutamate => ornithine (M00028)
* Citrate cycle, first carbon oxidation, oxaloacetate => 2-oxoglutarate (M00010)
* Glycolysis, core module involving three-carbon compounds (M00002)
* PRPP biosynthesis, ribose-5P => PRPP (M00005)
* Pentose phosphate pathway, non-oxidative phase, fructose-6P => ribose-5P (M00007)
* Proline biosynthesis, glutamate => proline (M00015)
* Lysine biosynthesis, succinyl-DAP pathway, aspartate => lysine (M00016)
* Threonine biosynthesis, aspartate => homoserine => threonine (M00018)
* Isoleucine biosynthesis, threonine => 2-oxobutanoate => isoleucine (M00570)
* Leucine biosynthesis, 2-oxoisovalerate => 2-oxoisocaproate (M00432)
* Arginine biosynthesis, ornithine => arginine (M00844)
